# Methane metabolism - Nostoc sp. PCC 7524
KEGG pathway nop00680
Organism: Nostoc sp. PCC 7524 (Prokaryotes > Bacteria > Cyanobacteriota > Nostoc)
Projected from a reference pathway through KEGG orthologs, so not all of it need apply to this organism.
Class: Metabolism > Energy metabolism

Methane is metabolized principally by methanotrophs and methanogens in the global carbon cycle. Methanotrophs consume methane as the only source of carbon, while methanogens produce methane as a metabolic byproduct. Methylotrophs, which are microorganisms that can obtain energy for growth by oxidizing one-carbon compounds, such as methanol and methane, are situated between methanotrophs and methanogens. Methanogens can obtain energy for growth by converting a limited number of substrates to methane under anaerobic conditions. Three types of methanogenic pathways are known: CO2 to methane, methanol to methane, and acetate to methane. Methanogens use 2-mercaptoethanesulfonate (CoM; coenzyme M) as the terminal methyl carrier in methanogenesis and have four enzymes for CoM biosynthesis. Coenzyme B-Coenzyme M heterodisulfide reductase (Hdr), requiring for the final reaction steps of methanogenic pathway, is divided into two types: cytoplasmic HdrABC in most methanogens and membrane-bound HdrED in Methanosarcina species. In methanotrophs and methyltrophs methane is oxidized to form formaldehyde, which is at the diverging point for further oxidation to CO2 for energy source and assimilation for biosynthesis. There are three pathways that convert formaldehyde to C2 or C3 compounds: serine pathway, ribulose monophosphate pathway, and xylulose monophosphate pathway. The first two pathways are found in prokaryotes and the third is found in yeast. As a special case of methylotrophs, various amines can be used as carbon sources in trimethylamine metabolism.

Formaldehyde assimilation, serine pathway (module M00346, partly present):
1. Glycine => L-Serine. 5,10-Methylenetetrahydrofolate + Glycine + H2O <=> Tetrahydrofolate + L-Serine (R00945, EC 2.1.2.1). Catalysed by glycine hydroxymethyltransferase: Nos7524_0199.
2. L-Serine => Hydroxypyruvate. L-Serine + Glyoxylate <=> Hydroxypyruvate + Glycine (R00588, EC 2.6.1.45). Catalysed by alanine-glyoxylate transaminase / serine-glyoxylate transaminase / serine-pyruvate transaminase: Nos7524_0255.
3. Hydroxypyruvate => D-Glycerate. Reaction R01388. No gene is listed for this step.
4. D-Glycerate => 2-Phospho-D-glycerate. Reaction R08572. No gene is listed for this step.
5. 2-Phospho-D-glycerate <=> Phosphoenolpyruvate. 2-Phospho-D-glycerate <=> Phosphoenolpyruvate + H2O (R00658, EC 4.2.1.11). Catalysed by enolase 1/2/3: Nos7524_5221.
6. Phosphoenolpyruvate => Oxaloacetate. Orthophosphate + Oxaloacetate <=> H2O + Phosphoenolpyruvate + CO2 (R00345, EC 4.1.1.31). Catalysed by phosphoenolpyruvate carboxylase: Nos7524_2549.
7. Oxaloacetate => (S)-Malate. (S)-Malate + NAD+ <=> Oxaloacetate + NADH + H+ (R00342, EC 1.1.1.37). Catalysed by malate dehydrogenase: Nos7524_4278.
8. (S)-Malate => L-Malyl-CoA. Reaction R01256. No gene is listed for this step.
9. L-Malyl-CoA => Glyoxylate. Reaction R00473. No gene is listed for this step.
10. Glyoxylate => Glycine. Reaction R00588 (Nos7524_0255), as in step 2 of module M00346.

Serine biosynthesis, glycerate-3P => serine (module M00020, partly present):
1. 3-Phospho-D-glycerate => 3-Phosphonooxypyruvate. 3-Phospho-D-glycerate + NAD+ <=> 3-Phosphonooxypyruvate + NADH + H+ (R01513, EC 1.1.1.95). Catalysed by D-3-phosphoglycerate dehydrogenase / 2-oxoglutarate reductase: Nos7524_3954.
2. 3-Phosphonooxypyruvate => O-Phospho-L-serine. O-Phospho-L-serine + 2-Oxoglutarate <=> 3-Phosphonooxypyruvate + L-Glutamate (R04173, EC 2.6.1.52). Catalysed by phosphoserine aminotransferase: Nos7524_3479.
3. O-Phospho-L-serine => L-Serine. Reaction R00582. No gene is listed for this step.

Formaldehyde assimilation, xylulose monophosphate pathway (module M00344, partly present):
1. Formaldehyde => Glycerone. Reaction R01440. No gene is listed for this step.
2. Glycerone => Glycerone phosphate. Reaction R01011. No gene is listed for this step.
3. Glycerone phosphate <=> D-Fructose 1,6-bisphosphate. D-Fructose 1,6-bisphosphate <=> Glycerone phosphate + D-Glyceraldehyde 3-phosphate (R01068, EC 4.1.2.13). Catalysed by fructose-bisphosphate aldolase, class II: Nos7524_2561; fructose-bisphosphate aldolase, class I: Nos7524_4809.
4. D-Fructose 1,6-bisphosphate => D-Fructose 6-phosphate. D-Fructose 1,6-bisphosphate + H2O <=> D-Fructose 6-phosphate + Orthophosphate (R00762, EC 3.1.3.11). Catalysed by fructose-1,6-bisphosphatase I: Nos7524_1318; fructose-1,6-bisphosphatase II / sedoheptulose-1,7-bisphosphatase: Nos7524_4264.

Further reactions:
Coenzyme M 7-mercaptoheptanoylthreonine-phosphate heterodisulfide => Coenzyme B + Coenzyme M. Coenzyme B + Coenzyme M + 2 Oxidized ferredoxin <=> Coenzyme M 7-mercaptoheptanoylthreonine-phosphate heterodisulfide + 2 Reduced ferredoxin + 2 H+ (R11931, EC 1.8.7.3). Catalysed by heterodisulfide reductase subunit B2: Nos7524_5059; heterodisulfide reductase subunit C2: Nos7524_5058.
Coenzyme M 7-mercaptoheptanoylthreonine-phosphate heterodisulfide => Coenzyme B + Coenzyme M. Coenzyme B + Coenzyme M + 2 Coenzyme F420 + 2 Reduced ferredoxin + 2 H+ <=> Coenzyme M 7-mercaptoheptanoylthreonine-phosphate heterodisulfide + 2 Reduced coenzyme F420 + 2 Oxidized ferredoxin (R11928, EC 1.8.98.4). Catalysed by heterodisulfide reductase subunit B2: Nos7524_5059; heterodisulfide reductase subunit C2: Nos7524_5058.
Coenzyme M 7-mercaptoheptanoylthreonine-phosphate heterodisulfide => Coenzyme B + Coenzyme M. Coenzyme B + Coenzyme M + 2 Reduced ferredoxin + 2 H+ <=> Coenzyme M 7-mercaptoheptanoylthreonine-phosphate heterodisulfide + 2 Oxidized ferredoxin + 2 Hydrogen (R11943, EC 1.8.98.5). Catalysed by heterodisulfide reductase subunit B2: Nos7524_5059; heterodisulfide reductase subunit C2: Nos7524_5058.
Coenzyme M 7-mercaptoheptanoylthreonine-phosphate heterodisulfide => Coenzyme B + Coenzyme M. Coenzyme B + Coenzyme M + 2 Reduced ferredoxin + 2 CO2 + 2 H+ <=> Coenzyme M 7-mercaptoheptanoylthreonine-phosphate heterodisulfide + 2 Oxidized ferredoxin + 2 Formate (R11944, EC 1.8.98.6). Catalysed by heterodisulfide reductase subunit B2: Nos7524_5059; heterodisulfide reductase subunit C2: Nos7524_5058.
Acetate <=> Acetyl phosphate. ATP + Acetate <=> ADP + Acetyl phosphate (R00315, EC 2.7.2.1). Catalysed by acetate kinase: Nos7524_5253.
Acetate <=> Acetyl-CoA. ATP + Acetate + CoA <=> AMP + Diphosphate + Acetyl-CoA (R00235, EC 6.2.1.1). Catalysed by acetyl-CoA synthetase: Nos7524_2049.
5-Amino-6-(1-D-ribitylamino)uracil => 5-Amino-5-(4-hydroxybenzyl)-6-(D-ribitylimino)-5,6-dihydrouracil. 5-Amino-6-(1-D-ribitylamino)uracil + L-Tyrosine + S-Adenosyl-L-methionine <=> 5-Amino-5-(4-hydroxybenzyl)-6-(D-ribitylimino)-5,6-dihydrouracil + Iminoglycine + L-Methionine + 5'-Deoxyadenosine (R12161, EC 2.5.1.147). Catalysed by 5-amino-6-(D-ribitylamino)uracil---L-tyrosine 4-hydroxyphenyl transferase: Nos7524_0859.
5-Amino-5-(4-hydroxybenzyl)-6-(D-ribitylimino)-5,6-dihydrouracil => 7,8-Didemethyl-8-hydroxy-5-deazariboflavin. 5-Amino-5-(4-hydroxybenzyl)-6-(D-ribitylimino)-5,6-dihydrouracil + S-Adenosyl-L-methionine <=> 7,8-Didemethyl-8-hydroxy-5-deazariboflavin + Ammonia + L-Methionine + 5'-Deoxyadenosine (R12162, EC 4.3.1.32). Catalysed by 7,8-didemethyl-8-hydroxy-5-deazariboflavin synthase: Nos7524_3594.
(2R)-O-Phospho-3-sulfolactate => (2R)-3-Sulfolactate. (2R)-O-Phospho-3-sulfolactate + H2O <=> (2R)-3-Sulfolactate + Orthophosphate (R05789, EC 3.1.3.71). Catalysed by 2-phosphosulfolactate phosphatase: Nos7524_1426.
(2R)-3-Sulfolactate => 3-Sulfopyruvate. (2R)-3-Sulfolactate + NAD+ <=> 3-Sulfopyruvate + NADH + H+ (R07136, EC 1.1.1.37). Catalysed by malate dehydrogenase: Nos7524_4278.
D-Fructose 6-phosphate => D-Fructose 1,6-bisphosphate. ATP + D-Fructose 6-phosphate <=> ADP + D-Fructose 1,6-bisphosphate (R00756, EC 2.7.1.11). Catalysed by ATP-dependent phosphofructokinase / diphosphate-dependent phosphofructokinase: Nos7524_1842.
L-Serine => 5,10-Methylenetetrahydromethanopterin. L-Serine + 5,6,7,8-Tetrahydromethanopterin <=> 5,10-Methylenetetrahydromethanopterin + Glycine + H2O (R09099, EC 2.1.2.1). Catalysed by glycine hydroxymethyltransferase: Nos7524_0199.
2-Phospho-D-glycerate <=> 3-Phospho-D-glycerate (R01518, EC 5.4.2.12). Catalysed by 2,3-bisphosphoglycerate-independent phosphoglycerate mutase: Nos7524_4963.
Pyruvate => Phosphoenolpyruvate. ATP + Pyruvate + H2O <=> AMP + Phosphoenolpyruvate + Orthophosphate (R00199, EC 2.7.9.2). Catalysed by pyruvate, water dikinase: Nos7524_1853, Nos7524_1876, Nos7524_2117, Nos7524_3359.
S-(Hydroxymethyl)glutathione => S-Formylglutathione. S-(Hydroxymethyl)glutathione + NAD+ <=> S-Formylglutathione + NADH + H+ (R06983, EC 1.1.1.284). Catalysed by S-(hydroxymethyl)glutathione dehydrogenase / alcohol dehydrogenase: Nos7524_5303.
S-Formylglutathione => Formate. S-Formylglutathione + H2O <=> Formate + Glutathione (R00527, EC 3.1.2.12). Catalysed by S-formylglutathione hydrolase: Nos7524_5301.

Compounds on the reference map, across all species:
CO2; Pyruvate; Acetyl-CoA; Acetate; Oxaloacetate; Glycine; Glyoxylate; Formate; L-Serine; Formaldehyde; Phosphoenolpyruvate; L-Tyrosine; D-Fructose 6-phosphate; Tetrahydrofolate; Glycerone phosphate; D-Glyceraldehyde 3-phosphate; Methanol; 5,10-Methylenetetrahydrofolate; (S)-Malate; Hydroxypyruvate; Glycerone; 3-Phospho-D-glycerate; D-Ribulose 5-phosphate; Methylamine; Acetyl phosphate; D-Xylulose 5-phosphate; CO; D-Glycerate; 2-Oxoadipate; D-Fructose 1,6-bisphosphate; Tyramine; Dimethylamine; Trimethylamine; Sulfoacetaldehyde; 2-Phospho-D-glycerate; Methanofuran; Coenzyme F420; Formylmethanofuran; O-Phospho-L-serine; S-Formylglutathione; N-Methyl-L-glutamate; Reduced coenzyme F420; Trimethylamine N-oxide; 5,6,7,8-Tetrahydromethanopterin; 5-Formyl-5,6,7,8-tetrahydromethanopterin; Methane; 3-Phosphonooxypyruvate; Coenzyme M; 2-(Methylthio)ethanesulfonate; 5,10-Methenyltetrahydromethanopterin; L-Malyl-CoA; 5,10-Methylenetetrahydromethanopterin; 5-Methyl-5,6,7,8-tetrahydromethanopterin; Coenzyme B; 5-Amino-6-(1-D-ribitylamino)uracil; Coenzyme M 7-mercaptoheptanoylthreonine-phosphate heterodisulfide; 3-Sulfopyruvate; D-arabino-Hex-3-ulose 6-phosphate; (2R)-O-Phospho-3-sulfolactate; (2R)-3-Sulfolactate; S-(Hydroxymethyl)glutathione; (R)-(Homo)2-citrate; 2-Oxopimelate; 2-Oxosuberate; 7-Oxoheptanoic acid; 7-Mercaptoheptanoic acid; 7-Mercaptoheptanoylthreonine; (-)-threo-Iso(homo)2-citrate; (R)-(Homo)3-citrate; (-)-threo-Iso(homo)3-citrate; 5-Methyl-H4SPT; Tetrahydrosarcinapterin; Coenzyme F420-3; Coenzyme F420-1; Coenzyme F420-0; 7,8-Didemethyl-8-hydroxy-5-deazariboflavin; (2S)-Lactyl-2-diphospho-5'-guanosine; (2S)-2-Phospholactate; cis-(Homo)2-aconitate; cis-(Homo)3-aconitate; gamma-Glutamyltyramine; (5-Formylfuran-3-yl)methyl phosphate; [5-(Aminomethyl)furan-3-yl]methyl phosphate; [5-(Aminomethyl)furan-3-yl]methyl diphosphate; (4-{4-[2-(gamma-L-Glutamylamino)ethyl]phenoxymethyl}furan-2-yl)methanamine; 5-Amino-5-(4-hydroxybenzyl)-6-(D-ribitylimino)-5,6-dihydrouracil; Dehydro coenzyme F420-0; Enolpyruvoyl-2-diphospho-5'-guanosine

Related pathways:
Glycolysis / Gluconeogenesis; Pentose phosphate pathway; Glycine, serine and threonine metabolism; Lysine biosynthesis; Glyoxylate and dicarboxylate metabolism; Riboflavin metabolism; Folate biosynthesis; Nitrogen metabolism; Sulfur metabolism
